One subsystem of GCA_002222615.2 (dienerlab/2026_strain_course), a genome-scale metabolic model of an organism or community that the file does not name: 8 reactions and 1 gene.

1. ATP:NAD+ 2'-phosphotransferase, EC 2.7.1.23
   ATP + NAD => H+ + ADP + NADP  (cytosol)
   Genes: CP022412_2_1226

2. NADPH:NAD+ oxidoreductase (B-specific), EC 7.1.1.1
   NAD + NADPH <=> NADH + NADP  (cytosol)

3. NAD(P) transhydrogenase (periplasm), EC 7.1.1.1
   NADH [cytosol] + NADP [cytosol] + 2 H+ [extracellular space] => 2 H+ [cytosol] + NAD [cytosol] + NADPH [cytosol]

4. NAD kinase (GTP), EC 2.7.1.23
   NAD + GTP => H+ + NADP + GDP  (cytosol)
   Genes: CP022412_2_1226

5. NAD kinase (dATP), EC 2.7.1.23
   NAD + dATP => H+ + NADP + dADP  (cytosol)
   Genes: CP022412_2_1226

6. NAD kinase (dGTP), EC 2.7.1.23
   NAD + dGTP => H+ + NADP + dGDP  (cytosol)
   Genes: CP022412_2_1226

7. NAD kinase (dCTP), EC 2.7.1.23
   NAD + dCTP => H+ + NADP + dCDP  (cytosol)
   Genes: CP022412_2_1226

8. NAD kinase (dTTP), EC 2.7.1.23
   NAD + TTP => H+ + NADP + dTDP  (cytosol)
   Genes: CP022412_2_1226

Subsystem: NAD phosphorylation and transhydrogenation